Rhodosporidium toruloides-GEM_v1.3.0 (SysBioChalmers/MESBcourse): Biosynthesis of secondary metabolites (part 4 of 5)
Organism: Rhodotorula toruloides NP11
616 reactions and 240 genes.
The model file names no subsystems; reactions are grouped by the subsystem or pathway that their identifiers have in BiGG, VMH, KEGG or MetaCyc, so a group may be only a fragment of its pathway.

- 0.0641111 prot_M7WLP6 + 3-aminopropanal + H2O + NAD => beta-alanine + 2 H+ + NADH in the cytoplasm. aldehyde dehydrogenase (3-aminopropanal, NAD) (EC 1.2.1.3), encoded by RHTO_05680. Included by getModelFromHomology
- 0.0629479 prot_M7WKL7 + 3-aminopropanal + H2O + NAD => beta-alanine + 2 H+ + NADH in the cytoplasm. aldehyde dehydrogenase (3-aminopropanal, NAD) (EC 1.2.1.3), encoded by RHTO_05838. Included by getModelFromHomology
- 0.0910196 prot_M7WSZ7 [cytoplasm] + acetaldehyde [mitochondrion] + H2O [mitochondrion] + NAD [mitochondrion] => acetate [mitochondrion] + 2 H+ [mitochondrion] + NADH [mitochondrion]. aldehyde dehydrogenase (acetylaldehyde, NAD) (EC 1.2.1.5), encoded by RHTO_02062. Included by getModelFromHomology
- 0.394855 prot_M7WN91 [cytoplasm] + acetaldehyde [mitochondrion] + H2O [mitochondrion] + NAD [mitochondrion] => acetate [mitochondrion] + 2 H+ [mitochondrion] + NADH [mitochondrion]. aldehyde dehydrogenase (acetylaldehyde, NAD) (EC 1.2.1.5), encoded by RHTO_04310. Included by getModelFromHomology
- 0.445543 prot_M7X6W7 [cytoplasm] + acetaldehyde [mitochondrion] + H2O [mitochondrion] + NAD [mitochondrion] => acetate [mitochondrion] + 2 H+ [mitochondrion] + NADH [mitochondrion]. aldehyde dehydrogenase (acetylaldehyde, NAD) (EC 1.2.1.5), encoded by RHTO_04425. Included by getModelFromHomology
- 0.420822 prot_M7WKL7 [cytoplasm] + acetaldehyde [mitochondrion] + H2O [mitochondrion] + NAD [mitochondrion] => acetate [mitochondrion] + 2 H+ [mitochondrion] + NADH [mitochondrion]. aldehyde dehydrogenase (acetylaldehyde, NAD) (EC 1.2.1.5), encoded by RHTO_05838. Included by getModelFromHomology
- 0.0910196 prot_M7WSZ7 [cytoplasm] + H2O [mitochondrion] + indol-3-ylacetaldehyde [mitochondrion] + NAD [mitochondrion] => 2 H+ [mitochondrion] + indole-3-acetate [mitochondrion] + NADH [mitochondrion]. aldehyde dehydrogenase (indole-3-acetaldehyde, NAD) (EC 1.2.1.5), encoded by RHTO_02062. Included by getModelFromHomology
- 0.267458 prot_M7WN91 [cytoplasm] + H2O [mitochondrion] + indol-3-ylacetaldehyde [mitochondrion] + NAD [mitochondrion] => 2 H+ [mitochondrion] + indole-3-acetate [mitochondrion] + NADH [mitochondrion]. aldehyde dehydrogenase (indole-3-acetaldehyde, NAD) (EC 1.2.1.5), encoded by RHTO_04310. Included by getModelFromHomology
- 0.301792 prot_M7X6W7 [cytoplasm] + H2O [mitochondrion] + indol-3-ylacetaldehyde [mitochondrion] + NAD [mitochondrion] => 2 H+ [mitochondrion] + indole-3-acetate [mitochondrion] + NADH [mitochondrion]. aldehyde dehydrogenase (indole-3-acetaldehyde, NAD) (EC 1.2.1.5), encoded by RHTO_04425. Included by getModelFromHomology
- 0.285047 prot_M7WKL7 [cytoplasm] + H2O [mitochondrion] + indol-3-ylacetaldehyde [mitochondrion] + NAD [mitochondrion] => 2 H+ [mitochondrion] + indole-3-acetate [mitochondrion] + NADH [mitochondrion]. aldehyde dehydrogenase (indole-3-acetaldehyde, NAD) (EC 1.2.1.5), encoded by RHTO_05838. Included by getModelFromHomology
- 0.00645082 prot_M7XN51 [cytoplasm] + 3-methylbutanal [mitochondrion] + H+ [mitochondrion] + NADH [mitochondrion] => isoamylol [mitochondrion] + NAD [mitochondrion]. aldehyde dehydrogenase (isoamyl alcohol, NAD) (EC 1.1.1.1), encoded by RHTO_03062. Included by getModelFromHomology
- 0.00647293 prot_M7X5K1 [cytoplasm] + 3-methylbutanal [mitochondrion] + H+ [mitochondrion] + NADH [mitochondrion] => isoamylol [mitochondrion] + NAD [mitochondrion]. aldehyde dehydrogenase (isoamyl alcohol, NAD) (EC 1.1.1.1), encoded by RHTO_03098. Included by getModelFromHomology
- 0.00640846 prot_M7XKX2 [cytoplasm] + 3-methylbutanal [mitochondrion] + H+ [mitochondrion] + NADH [mitochondrion] => isoamylol [mitochondrion] + NAD [mitochondrion]. aldehyde dehydrogenase (isoamyl alcohol, NAD) (EC 1.1.1.1), encoded by RHTO_04708. Included by getModelFromHomology
- 0.00645082 prot_M7XN51 [cytoplasm] + H+ [mitochondrion] + isobutyraldehyde [mitochondrion] + NADH [mitochondrion] => isobutanol [mitochondrion] + NAD [mitochondrion]. aldehyde dehydrogenase (isobutyl alcohol, NAD) (EC 1.1.1.1), encoded by RHTO_03062. Included by getModelFromHomology
- 0.00647293 prot_M7X5K1 [cytoplasm] + H+ [mitochondrion] + isobutyraldehyde [mitochondrion] + NADH [mitochondrion] => isobutanol [mitochondrion] + NAD [mitochondrion]. aldehyde dehydrogenase (isobutyl alcohol, NAD) (EC 1.1.1.1), encoded by RHTO_03098. Included by getModelFromHomology
- 0.00640846 prot_M7XKX2 [cytoplasm] + H+ [mitochondrion] + isobutyraldehyde [mitochondrion] + NADH [mitochondrion] => isobutanol [mitochondrion] + NAD [mitochondrion]. aldehyde dehydrogenase (isobutyl alcohol, NAD) (EC 1.1.1.1), encoded by RHTO_04708. Included by getModelFromHomology
- 0.283506 prot_M7WN91 + H2O + NAD + phenylacetaldehyde => 2 H+ + NADH + phenylacetic acid in the cytoplasm. aldehyde dehydrogenase (phenylacetaldehyde, NAD) (EC 1.2.1.3), encoded by RHTO_04310. Included by getModelFromHomology
- 0.3199 prot_M7X6W7 + H2O + NAD + phenylacetaldehyde => 2 H+ + NADH + phenylacetic acid in the cytoplasm. aldehyde dehydrogenase (phenylacetaldehyde, NAD) (EC 1.2.1.3), encoded by RHTO_04425. Included by getModelFromHomology
- 0.30215 prot_M7WKL7 + H2O + NAD + phenylacetaldehyde => 2 H+ + NADH + phenylacetic acid in the cytoplasm. aldehyde dehydrogenase (phenylacetaldehyde, NAD) (EC 1.2.1.3), encoded by RHTO_05838. Included by getModelFromHomology
- 0.00645082 prot_M7XN51 [cytoplasm] + H+ [mitochondrion] + indol-3-ylacetaldehyde [mitochondrion] + NADH [mitochondrion] => NAD [mitochondrion] + tryptophol [mitochondrion]. aldehyde dehydrogenase (tryptophol, NAD) (EC 1.1.1.1), encoded by RHTO_03062. Included by getModelFromHomology
- 0.00647293 prot_M7X5K1 [cytoplasm] + H+ [mitochondrion] + indol-3-ylacetaldehyde [mitochondrion] + NADH [mitochondrion] => NAD [mitochondrion] + tryptophol [mitochondrion]. aldehyde dehydrogenase (tryptophol, NAD) (EC 1.1.1.1), encoded by RHTO_03098. Included by getModelFromHomology
- 0.00640846 prot_M7XKX2 [cytoplasm] + H+ [mitochondrion] + indol-3-ylacetaldehyde [mitochondrion] + NADH [mitochondrion] => NAD [mitochondrion] + tryptophol [mitochondrion]. aldehyde dehydrogenase (tryptophol, NAD) (EC 1.1.1.1), encoded by RHTO_04708. Included by getModelFromHomology
- 0.0910196 prot_M7WSZ7 [cytoplasm] + 4-aminobutanal [mitochondrion] + H2O [mitochondrion] + NAD [mitochondrion] => gamma-aminobutyrate [mitochondrion] + 2 H+ [mitochondrion] + NADH [mitochondrion]. Aminobutyraldehyde dehydrogenase (EC 1.2.1.5), encoded by RHTO_02062. Included by getModelFromHomology
- 0.267458 prot_M7WN91 [cytoplasm] + 4-aminobutanal [mitochondrion] + H2O [mitochondrion] + NAD [mitochondrion] => gamma-aminobutyrate [mitochondrion] + 2 H+ [mitochondrion] + NADH [mitochondrion]. Aminobutyraldehyde dehydrogenase (EC 1.2.1.5), encoded by RHTO_04310. Included by getModelFromHomology
- 0.301792 prot_M7X6W7 [cytoplasm] + 4-aminobutanal [mitochondrion] + H2O [mitochondrion] + NAD [mitochondrion] => gamma-aminobutyrate [mitochondrion] + 2 H+ [mitochondrion] + NADH [mitochondrion]. Aminobutyraldehyde dehydrogenase (EC 1.2.1.5), encoded by RHTO_04425. Included by getModelFromHomology
- 0.285047 prot_M7WKL7 [cytoplasm] + 4-aminobutanal [mitochondrion] + H2O [mitochondrion] + NAD [mitochondrion] => gamma-aminobutyrate [mitochondrion] + 2 H+ [mitochondrion] + NADH [mitochondrion]. Aminobutyraldehyde dehydrogenase (EC 1.2.1.5), encoded by RHTO_05838. Included by getModelFromHomology
- 71.8291 prot_M7WFV3 + episterol + H+ + NADPH + oxygen => ergosta-5,7,24(28)-trien-3beta-ol + 2 H2O + NADP(+) in the cytoplasm. C-5 sterol desaturase (EC 1.14.19.20), encoded by RHTO_05229. Included by getModelFromHomology
- 8.62525e-06 prot_M7XNG2 + 2 hydrogen peroxide => 2 H2O + oxygen in the cytoplasm. catalase (EC 1.11.1.6), encoded by RHTO_01370. Included by getModelFromHomology
- 8.62525e-06 prot_M7XNG2 [cytoplasm] + 2 hydrogen peroxide [peroxisome] => 2 H2O [peroxisome] + oxygen [peroxisome]. catalase (EC 1.11.1.6), encoded by RHTO_01370. Included by getModelFromHomology
- 5.74352e-06 prot_M7X4E9 [cytoplasm] + 2 hydrogen peroxide [peroxisome] => 2 H2O [peroxisome] + oxygen [peroxisome]. catalase (EC 1.11.1.6), encoded by RHTO_02929. Included by getModelFromHomology
- 0.0562153 prot_M7XKI3 + hydrogen sulfide + O-acetyl-L-serine => acetate + H+ + L-cysteine in the cytoplasm. cysteine synthase (EC 2.5.1.47, 2.5.1.49), encoded by RHTO_02616. Included by getModelFromHomology
- 0.1918 prot_M7WWQ2 + L-cysteine + O-acetyl-L-homoserine => acetate + H+ + L-cystathionine in the cytoplasm. cystathionine gamma-synthase (EC 2.5.1.48), encoded by RHTO_00815. Included by getModelFromHomology
- 0.175344 prot_M7WT61 + H2O + L-cystathionine => ammonium + L-homocysteine + pyruvate in the cytoplasm. cystathionine b-lyase (EC 4.4.1.8), encoded by RHTO_02122. Included by getModelFromHomology
- 53.0512 prot_M7WXM9 + 5-methyltetrahydropteroyltri-L-glutamic acid + L-homocysteine => L-methionine + tetrahydropteroyltri-L-glutamic acid in the cytoplasm. 5-methyltetrahydropteroyltriglutamate-homocysteine S-methyltransferase (EC 2.1.1.14), encoded by RHTO_07691. Included by getModelFromHomology
- 1.55815 prot_M7WZ44 + ATP + H2O + L-methionine => diphosphate + phosphate + S-adenosyl-L-methionine in the cytoplasm. methionine adenosyltransferase (EC 2.5.1.6), encoded by RHTO_07080. Included by getModelFromHomology
- 30.6835 prot_M7XZ96 + L-homocysteine + S-adenosyl-L-methionine => H+ + L-methionine + S-adenosyl-L-homocysteine in the cytoplasm. homocysteine S-methyltransferase (EC 2.1.1.10), encoded by RHTO_00071. Included by getModelFromHomology
- 860.235 prot_M7WPW0 + S-adenosyl-L-methionine + zymosterol => fecosterol + H+ + S-adenosyl-L-homocysteine in the cytoplasm. S-adenosyl-methionine delta-24-sterol-c-methyltransferase (EC 2.1.1.41), encoded by RHTO_00856. Included by getModelFromHomology
- 0.534481 prot_M7XHH2 + 2 S-adenosyl-L-methionine + uroporphyrinogen III => H+ + precorrin-2 + 2 S-adenosyl-L-homocysteine in the cytoplasm. uroporphyrinogen methyltransferase (EC 2.1.1.107), encoded by RHTO_07676. Included by getModelFromHomology
- 222.778 prot_M7XCF3 + NAD + precorrin-2 => H+ + NADH + sirohydrochlorin in the cytoplasm. sirohydrochlorin dehydrogenase (EC 1.3.1.76, 4.99.1.4), encoded by RHTO_01915. Included by getModelFromHomology
- 222.778 prot_M7XCF3 + iron(2+) + sirohydrochlorin => 3 H+ + siroheme in the cytoplasm. sirohydrochlorin ferrochetalase (EC 1.3.1.76, 4.99.1.4), encoded by RHTO_01915. Included by getModelFromHomology
- 53.0512 prot_M7WXM9 + 5-methyltetrahydrofolate + L-homocysteine => H+ + L-methionine + THF in the cytoplasm. methionine synthase (EC 2.1.1.14), encoded by RHTO_07691. Included by getModelFromHomology
- 42.2045 prot_M7XJI6 + formaldehyde + glutathione + NAD => H+ + NADH + S-formylglutathione in the cytoplasm. formaldehyde dehydrogenase (EC 1.1.1.-, 1.1.1.1, 1.1.1.284), encoded by RHTO_03559. Included by getModelFromHomology
- 0.0190252 prot_M7XLS6 + glycogen + H2O => D-glucose in the cytoplasm. glucan 1,4-alpha-glucosidase (EC 2.4.1.25, 3.2.1.33), encoded by RHTO_05039. Included by getModelFromHomology
- 6.66386 prot_M7XUZ4 + ATP + D-glucose => ADP + D-glucose 6-phosphate + H+ in the cytoplasm. hexokinase (D-glucose:ATP) (EC 2.7.1.1, 2.7.1.2), encoded by RHTO_06072. Included by getModelFromHomology
- 0.154096 prot_M7X0J8 + ATP + D-glucose => ADP + D-glucose 6-phosphate + H+ in the cytoplasm. hexokinase (D-glucose:ATP) (EC 2.7.1.1, 2.7.1.2), encoded by RHTO_06870. Included by getModelFromHomology
- 0.154165 prot_M7WDH6 + H+ + L-gamma-glutamyl phosphate + NADPH => L-glutamic 5-semialdehyde + NADP(+) + phosphate in the cytoplasm. glutamate-5-semialdehyde dehydrogenase (EC 1.2.1.41), encoded by RHTO_05993. Included by getModelFromHomology
- 0.547173 prot_M7XEQ5 + glycogen + phosphate => D-glucose 1-phosphate in the cytoplasm. glycogen phosphorylase (EC 2.4.1.1), encoded by RHTO_01053. Included by getModelFromHomology
- 0.050189 prot_M7XX10 + GTP + 3 H2O => 2,5-diamino-4-hydroxy-6-(5-phosphoribosylamino)pyrimidine + diphosphate + formate + 2 H+ in the cytoplasm. GTP cyclohydrolase II (EC 3.5.4.25), encoded by RHTO_04953. Included by getModelFromHomology
- 8.02098 prot_M7XUZ4 + ATP + D-fructose => ADP + D-fructose 6-phosphate + H+ in the cytoplasm. hexokinase (D-fructose:ATP) (EC 2.7.1.1), encoded by RHTO_06072. Included by getModelFromHomology
- 1.28815 prot_M7X0J8 + ATP + D-fructose => ADP + D-fructose 6-phosphate + H+ in the cytoplasm. hexokinase (D-fructose:ATP) (EC 2.7.1.1), encoded by RHTO_06870. Included by getModelFromHomology
- 6.66386 prot_M7XUZ4 + ATP + D-mannose => ADP + D-mannose 6-phosphate + H+ in the cytoplasm. hexokinase (D-mannose:ATP) (EC 2.7.1.1), encoded by RHTO_06072. Included by getModelFromHomology
- 1.54096 prot_M7X0J8 + ATP + D-mannose => ADP + D-mannose 6-phosphate + H+ in the cytoplasm. hexokinase (D-mannose:ATP) (EC 2.7.1.1), encoded by RHTO_06870. Included by getModelFromHomology
- 0.0626558 prot_M7WN97 [cytoplasm] + isocitrate [peroxisome] + NADP(+) [peroxisome] => 2-oxoglutarate [peroxisome] + CO2 [peroxisome] + NADPH [peroxisome]. isocitrate dehydrogenase (NADP+), peroxisomal (EC 1.1.1.42), encoded by RHTO_04315. Included by getModelFromHomology
- 0.304154 prot_M7WP57 + L-allothreonine => acetaldehyde + L-glycine in the cytoplasm. L-allo-threonine aldolase (EC 4.1.2.48), encoded by RHTO_04175. Included by getModelFromHomology
- 0.279503 prot_M7WFL8 + L-allothreonine => acetaldehyde + L-glycine in the cytoplasm. L-allo-threonine aldolase (EC 4.1.2.48), encoded by RHTO_05159. Included by getModelFromHomology
- 0.00230514 prot_M7XH05 + 1-pyrroline-3-hydroxy-5-carboxylic acid + 2 H+ + NADPH => L-proline + NADP(+) in the cytoplasm. L-hydroxyproline reductase (NADP) (EC 1.5.1.2), encoded by RHTO_04419. Included by getModelFromHomology
- 0.065873 prot_M7X1K9 [cytoplasm] + L-threonine [mitochondrion] => 2-oxobutanoate [mitochondrion] + ammonium [mitochondrion]. L-threonine deaminase (EC 4.3.1.19), encoded by RHTO_06004. Included by getModelFromHomology
- 0.0843802 prot_M7X8E9 [cytoplasm] + 0.174809 prot_M7XNS5 [cytoplasm] + 2-oxobutanoate [mitochondrion] + H+ [mitochondrion] + pyruvate [mitochondrion] => (S)-2-acetyl-2-hydroxybutanoate [mitochondrion] + CO2 [mitochondrion]. 2-aceto-2-hydroxybutanoate synthase (EC 2.2.1.6), encoded by RHTO_03988 and RHTO_03298. Included by getModelFromHomology
- 10.6692 prot_M7XVW7 [cytoplasm] + (S)-2-acetyl-2-hydroxybutanoate [mitochondrion] + H+ [mitochondrion] + NADPH [mitochondrion] => (2R,3R)-2,3-dihydroxy-3-methylpentanoate [mitochondrion] + NADP(+) [mitochondrion]. ketol-acid reductoisomerase (2-aceto-2-hydroxybutanoate) (EC 1.1.1.86), encoded by RHTO_04566. Included by getModelFromHomology
- 0.235968 prot_M7X369 [cytoplasm] + (2R,3R)-2,3-dihydroxy-3-methylpentanoate [mitochondrion] => (S)-3-methyl-2-oxopentanoate [mitochondrion] + H2O [mitochondrion]. dihydroxy-acid dehydratase (2,3-dihydroxy-3-methylpentanoate) (EC 4.2.1.9), encoded by RHTO_06694. Included by getModelFromHomology
- 0.226623 prot_M7XFU7 [cytoplasm] + (2R,3R)-2,3-dihydroxy-3-methylpentanoate [mitochondrion] => (S)-3-methyl-2-oxopentanoate [mitochondrion] + H2O [mitochondrion]. dihydroxy-acid dehydratase (2,3-dihydroxy-3-methylpentanoate) (EC 4.2.1.9), encoded by RHTO_08062. Included by getModelFromHomology
- 0.174809 prot_M7XNS5 [cytoplasm] + 2-oxobutanoate [mitochondrion] + H+ [mitochondrion] + pyruvate [mitochondrion] => (S)-2-acetyl-2-hydroxybutanoate [mitochondrion] + CO2 [mitochondrion]. 2-aceto-2-hydroxybutanoate synthase (EC 2.2.1.6), encoded by RHTO_03298. Included by getModelFromHomology
- 5.33458 prot_M7WGT6 + (S)-2,3-epoxysqualene => lanosterol in the cytoplasm. lanosterol synthase (EC 5.4.99.7), encoded by RHTO_04192. Included by getModelFromHomology
- 1.62971 prot_M7WHV7 + 2.14744 prot_M7X2J2 + 2 H+ + lanosterol + 3 NADPH + 3 oxygen => 4,4-dimethyl-5alpha-cholesta-8,14,24-trien-3beta-ol + formate + 4 H2O + 3 NADP(+) in the cytoplasm. cytochrome P450 lanosterol 14-alpha-demethylase (NADP) (EC 1.14.13.70, 1.6.2.4), encoded by RHTO_03865 and RHTO_06309. Included by getModelFromHomology
- 218.906 prot_M7WL03 + 4,4-dimethyl-5alpha-cholesta-8,14,24-trien-3beta-ol + H+ + NADPH => 14-demethyllanosterol + NADP(+) in the cytoplasm. C-14 sterol reductase (EC 1.3.1.70), encoded by RHTO_02033. Included by getModelFromHomology
- 0.174299 prot_M7WQF1 [cytoplasm] + (2S,3R)-3-hydroxybutane-1,2,3-tricarboxylic acid [mitochondrion] => pyruvate [mitochondrion] + succinate [mitochondrion]. methylisocitrate lyase (EC 4.1.3.30), encoded by RHTO_03507. Included by getModelFromHomology
- 0.0843802 prot_M7X8E9 [cytoplasm] + 0.174809 prot_M7XNS5 [cytoplasm] + H+ [mitochondrion] + 2 pyruvate [mitochondrion] => 2-acetyllactic acid [mitochondrion] + CO2 [mitochondrion]. acetolactate synthase (EC 2.2.1.6), encoded by RHTO_03988 and RHTO_03298. Included by getModelFromHomology
- 10.6692 prot_M7XVW7 [cytoplasm] + 2-acetyllactic acid [mitochondrion] + H+ [mitochondrion] + NADPH [mitochondrion] => (R)-2,3-dihydroxy-3-methylbutanoate [mitochondrion] + NADP(+) [mitochondrion]. acetohydroxy acid isomeroreductase (EC 1.1.1.86), encoded by RHTO_04566. Included by getModelFromHomology
- 0.235968 prot_M7X369 [cytoplasm] + (R)-2,3-dihydroxy-3-methylbutanoate [mitochondrion] => 3-methyl-2-oxobutanoate [mitochondrion] + H2O [mitochondrion]. dihydroxy-acid dehydratase (2,3-dihydroxy-3-methylbutanoate) (EC 4.2.1.9), encoded by RHTO_06694. Included by getModelFromHomology
- 0.226623 prot_M7XFU7 [cytoplasm] + (R)-2,3-dihydroxy-3-methylbutanoate [mitochondrion] => 3-methyl-2-oxobutanoate [mitochondrion] + H2O [mitochondrion]. dihydroxy-acid dehydratase (2,3-dihydroxy-3-methylbutanoate) (EC 4.2.1.9), encoded by RHTO_08062. Included by getModelFromHomology
- 0.174809 prot_M7XNS5 [cytoplasm] + H+ [mitochondrion] + 2 pyruvate [mitochondrion] => 2-acetyllactic acid [mitochondrion] + CO2 [mitochondrion]. acetolactate synthase (EC 2.2.1.6), encoded by RHTO_03298. Included by getModelFromHomology
- 0.035072 prot_M7WIG9 [cytoplasm] + 0.0299914 prot_M7WR40 [cytoplasm] + 0.0272148 prot_M7WTI0 [cytoplasm] + 0.024549 prot_M7WZJ7 [cytoplasm] + 0.0188037 prot_M7XMA7 [cytoplasm] + CoA [mitochondrion] + NAD [mitochondrion] + pyruvate [mitochondrion] => acetyl-CoA [mitochondrion] + CO2 [mitochondrion] + NADH [mitochondrion]. pyruvate dehydrogenase (EC 1.2.4.1, 1.8.1.4, 2.3.1.12), encoded by RHTO_07250 and RHTO_01852 and RHTO_07893 and RHTO_01754 and RHTO_03543. Included by getModelFromHomology
- 0.159447 prot_M7WLD5 [cytoplasm] + (2S,3R)-3-hydroxybutane-1,2,3-tricarboxylic acid [mitochondrion] => pyruvate [mitochondrion] + succinate [mitochondrion]. methylisocitrate lyase (EC 4.1.3.30), encoded by RHTO_05768. Included by getModelFromHomology
- 0.00219664 prot_M7XZ23 + ATP + dADP => ADP + dATP in the cytoplasm. nucleoside diphosphate kinase (EC 2.7.4.6), encoded by RHTO_03292. Included by getModelFromHomology
- 0.00219664 prot_M7XZ23 + ATP + dCDP => ADP + dCTP in the cytoplasm. nucleoside diphosphate kinase (EC 2.7.4.6), encoded by RHTO_03292. Included by getModelFromHomology
- 0.00219664 prot_M7XZ23 + ATP + dGDP => ADP + dGTP in the cytoplasm. nucleoside diphosphate kinase (EC 2.7.4.6), encoded by RHTO_03292. Included by getModelFromHomology
- 0.00219664 prot_M7XZ23 + ATP + dTDP => ADP + dTTP in the cytoplasm. nucleoside diphosphate kinase (EC 2.7.4.6), encoded by RHTO_03292. Included by getModelFromHomology
- 0.00219664 prot_M7XZ23 + ATP + GDP => ADP + GTP in the cytoplasm. nucleoside diphosphate kinase (EC 2.7.4.6), encoded by RHTO_03292. Included by getModelFromHomology
- 0.00219664 prot_M7XZ23 + ATP + IDP => ADP + ITP in the cytoplasm. nucleoside diphosphate kinase (EC 2.7.4.6), encoded by RHTO_03292. Included by getModelFromHomology
- 0.00219664 prot_M7XZ23 + ATP + UDP => ADP + UTP in the cytoplasm. nucleoside-diphosphate kinase (ATP:UDP) (EC 2.7.4.6), encoded by RHTO_03292. Included by getModelFromHomology
- 0.00601011 prot_M7XKI3 + methanethiol + O-acetyl-L-homoserine => acetate + H+ + L-methionine in the cytoplasm. O-acetylhomoserine (thiol)-lyase (EC 2.5.1.47, 2.5.1.49), encoded by RHTO_02616. Included by getModelFromHomology
- 1.08683 prot_M7XKI3 + hydrogen sulfide + O-acetyl-L-homoserine => acetate + H+ + L-homocysteine in the cytoplasm. O-acetylhomoserine (thiol)-lyase (EC 2.5.1.47, 2.5.1.49), encoded by RHTO_02616. Included by getModelFromHomology
- 0.659265 prot_M7X6Z4 + 2 5-aminolevulinate => H+ + 2 H2O + porphobilinogen in the cytoplasm. porphobilinogen synthase (EC 4.2.1.24), encoded by RHTO_04450. Included by getModelFromHomology
- 66.8467 prot_M7WXK9 + H2O + 4 porphobilinogen => 4 ammonium + preuroporphyrinogen in the cytoplasm. hydroxymethylbilane synthase (EC 2.5.1.61), encoded by RHTO_08149. Included by getModelFromHomology
- 0.0106957 prot_M7X9Q9 + preuroporphyrinogen => H2O + uroporphyrinogen III in the cytoplasm. uroporphyrinogen-III synthase (EC 4.2.1.75), encoded by RHTO_03383. Included by getModelFromHomology
- 39.5224 prot_M7X998 + 4 H+ + uroporphyrinogen III => 4 CO2 + coproporphyrinogen III in the cytoplasm. uroporphyrinogen decarboxylase (uroporphyrinogen III) (EC 4.1.1.37), encoded by RHTO_03490. Included by getModelFromHomology
- 813.333 prot_M7WQC9 + coproporphyrinogen III + 2 H+ + oxygen => 2 CO2 + 2 H2O + protoporphyrinogen in the cytoplasm. coproporphyrinogen oxidase (O2 required) (EC 1.3.3.3), encoded by RHTO_03472. Included by getModelFromHomology
- 1.30043 prot_M7XEX0 [cytoplasm] + 3 oxygen [mitochondrion] + 2 protoporphyrinogen [mitochondrion] => 6 H2O [mitochondrion] + 2 protoporphyrin [mitochondrion]. protoporphyrinogen oxidase (EC 1.3.3.4), encoded by RHTO_00658. Included by getModelFromHomology
- 28.1875 prot_M7X476 [cytoplasm] + iron(2+) [mitochondrion] + protoporphyrin [mitochondrion] => ferroheme b [mitochondrion] + 2 H+ [mitochondrion]. ferrochelatase (EC 4.99.1.1), encoded by RHTO_05995. Included by getModelFromHomology
- 21.4192 prot_M7WGF6 [cytoplasm] + farnesyl diphosphate [mitochondrion] + ferroheme b [mitochondrion] + H2O [mitochondrion] => diphosphate [mitochondrion] + heme o [mitochondrion]. Heme O synthase (EC 2.5.1.-), encoded by RHTO_04291. Included by getModelFromHomology
- 0.0949873 prot_M7WDP6 + 0.0993031 prot_M7WK86 + 0.121009 prot_M7X3C1 + nicotinamide ribose + phosphate => alpha-D-ribose 1-phosphate(2-) + H+ + nicotinamide in the cytoplasm. purine-nucleoside phosphorylase (EC 2.4.2.1, 2.4.2.28, 3.2.2.3), encoded by RHTO_04784 and RHTO_05934 and RHTO_05997. Identified from homology to Yarrowia lipolytica
- 0.00230514 prot_M7XH05 + 1-pyrroline-5-carboxylate + 2 H+ + NADPH => L-proline + NADP(+) in the cytoplasm. pyrroline-5-carboxylate reductase (EC 1.5.1.2), encoded by RHTO_04419. Included by getModelFromHomology
- 1.09587 prot_M7XNA4 [cytoplasm] + ATP [mitochondrion] + riboflavin [mitochondrion] => ADP [mitochondrion] + FMN [mitochondrion] + H+ [mitochondrion]. riboflavin kinase (EC 2.7.1.26), encoded by RHTO_01320. Included by getModelFromHomology
- 0.339249 prot_M7WCK1 [cytoplasm] + 0.695521 prot_M7WQ70 [cytoplasm] + 0.669418 prot_M7X6A5 [cytoplasm] + 0.371302 prot_M7X6D9 [cytoplasm] + 0.366428 prot_M7XFB7 [cytoplasm] + 0.357458 prot_M7XIZ5 [cytoplasm] + 0.282069 prot_M7XNY3 [cytoplasm] + 3-hexaprenyl-4,5-dihydroxybenzoic acid [mitochondrion] + S-adenosyl-L-methionine [mitochondrion] => 3-hexaprenyl-4-hydroxy-5-methoxybenzoic acid [mitochondrion] + H+ [mitochondrion] + S-adenosyl-L-homocysteine [mitochondrion]. S-adenosyl-L-methionine:3-hexaprenyl-4,5-dihydroxylate O-methyltransferase (EC 1.14.13.-, 2.1.1.114, 2.1.1.201, 2.1.1.64, 2.7.-.-), encoded by RHTO_06687 and RHTO_03730 and RHTO_05146 and RHTO_00339 and RHTO_06918 and RHTO_00813 and RHTO_01107. Identified from homology, manual curation
- 213.008 prot_M7XBZ9 [cytoplasm] + H+ [endoplasmic reticulum] + NADH [endoplasmic reticulum] + oxygen [endoplasmic reticulum] + squalene [endoplasmic reticulum] => (S)-2,3-epoxysqualene [endoplasmic reticulum] + H2O [endoplasmic reticulum] + NAD [endoplasmic reticulum]. squalene epoxidase (NAD) (EC 1.14.14.17), encoded by RHTO_01745. Included by getModelFromHomology
- 213.008 prot_M7XBZ9 [cytoplasm] + H+ [endoplasmic reticulum] + NADPH [endoplasmic reticulum] + oxygen [endoplasmic reticulum] + squalene [endoplasmic reticulum] => (S)-2,3-epoxysqualene [endoplasmic reticulum] + H2O [endoplasmic reticulum] + NADP(+) [endoplasmic reticulum]. squalene epoxidase (NADP) (EC 1.14.14.17), encoded by RHTO_01745. Included by getModelFromHomology
- 0.0162134 prot_M7WR40 [cytoplasm] + 0.0361142 prot_M7X0P4 [cytoplasm] + 0.00540941 prot_M7X413 [cytoplasm] + 0.0141185 prot_M7XCY6 [cytoplasm] + 5,10-methenyl-THF [mitochondrion] + H2O [mitochondrion] => 5-formyltetrahydrofolic acid [mitochondrion] + H+ [mitochondrion]. tetrahydrofolate aminomethyltransferase (EC 1.4.4.2, 1.8.1.4, 2.1.2.10), encoded by RHTO_02808 and RHTO_01709 and RHTO_07893 and RHTO_06925. Included by getModelFromHomology
- 78.4839 prot_M7X6P6 [cytoplasm] + isopentenyl diphosphate [mitochondrion] + pentaprenyl diphosphate [mitochondrion] => diphosphate [mitochondrion] + hexaprenyl diphosphate [mitochondrion]. trans-pentaprenyltranstransferase (EC 2.5.1.-), encoded by RHTO_00464. Included by getModelFromHomology
- 1536.05 prot_M7X469 [cytoplasm] + 4-hydroxybenzoate [mitochondrion] + hexaprenyl diphosphate [mitochondrion] => 3-hexaprenyl-4-hydroxybenzoic acid [mitochondrion] + diphosphate [mitochondrion]. hydroxybenzoate octaprenyltransferase (EC 2.5.1.39), encoded by RHTO_02858. Included by getModelFromHomology
- 2.32868 prot_M7XAE2 [cytoplasm] + lauroyl-CoA [endoplasmic reticulum membrane] + malonyl-CoA [endoplasmic reticulum membrane] + H+ [endoplasmic reticulum membrane] => CO2 [endoplasmic reticulum membrane] + CoA [endoplasmic reticulum membrane] + 3-oxotetradecanoyl-CoA [endoplasmic reticulum membrane]. elongase I (3-oxotetradecanoyl-CoA) (EC 2.3.1.199), encoded by RHTO_02657. Included by getModelFromHomology
- 6.30376 prot_M7WLV7 [cytoplasm] + H+ [endoplasmic reticulum membrane] + 3-oxotetradecanoyl-CoA [endoplasmic reticulum membrane] + NADPH [endoplasmic reticulum membrane] => NADP(+) [endoplasmic reticulum membrane] + (S)-3-hydroxytetradecanoyl-CoA [endoplasmic reticulum membrane]. B-ketoacyl-CoA reductase ((S)-3-hydroxytetradecanoyl-CoA) (EC 1.1.1.330), encoded by RHTO_05562. Included by getModelFromHomology
- 0.453702 prot_M7XIX2 [cytoplasm] + (S)-3-hydroxytetradecanoyl-CoA [endoplasmic reticulum membrane] => H2O [endoplasmic reticulum membrane] + trans-tetradec-2-enoyl-CoA [endoplasmic reticulum membrane]. B-hydroxyacyl-CoA dehydratase (trans-tetradec-2-enoyl-CoA) (EC 4.2.1.134), encoded by RHTO_03657. Included by getModelFromHomology
- 0.431493 prot_M7XIX2 [cytoplasm] + H2O [endoplasmic reticulum membrane] + trans-tetradec-2-enoyl-CoA [endoplasmic reticulum membrane] => (S)-3-hydroxytetradecanoyl-CoA [endoplasmic reticulum membrane]. B-hydroxyacyl-CoA dehydratase (trans-tetradec-2-enoyl-CoA) (reversible) (EC 4.2.1.134), encoded by RHTO_03657. Included by getModelFromHomology
- 3.74686 prot_M7WDE2 [cytoplasm] + H+ [endoplasmic reticulum membrane] + NADPH [endoplasmic reticulum membrane] + trans-tetradec-2-enoyl-CoA [endoplasmic reticulum membrane] => myristoyl-CoA [endoplasmic reticulum membrane] + NADP(+) [endoplasmic reticulum membrane]. trans-2-enoyl-CoA reductase (n-C14:0CoA) (EC 1.3.1.93), encoded by RHTO_05958. Included by getModelFromHomology
- 2.35272 prot_M7XAE2 [cytoplasm] + malonyl-CoA [endoplasmic reticulum membrane] + H+ [endoplasmic reticulum membrane] + myristoyl-CoA [endoplasmic reticulum membrane] => CO2 [endoplasmic reticulum membrane] + CoA [endoplasmic reticulum membrane] + 3-oxopalmitoyl-CoA [endoplasmic reticulum membrane]. elongase I (3-oxopalmitoyl-CoA) (EC 2.3.1.199), encoded by RHTO_02657. Included by getModelFromHomology
- 6.50545 prot_M7WLV7 [cytoplasm] + H+ [endoplasmic reticulum membrane] + 3-oxopalmitoyl-CoA [endoplasmic reticulum membrane] + NADPH [endoplasmic reticulum membrane] => NADP(+) [endoplasmic reticulum membrane] + (S)-3-hydroxypalmitoyl-CoA [endoplasmic reticulum membrane]. B-ketoacyl-CoA reductase ((S)-3-hydroxypalmitoyl-CoA) (EC 1.1.1.330), encoded by RHTO_05562. Included by getModelFromHomology
- 0.457821 prot_M7XIX2 [cytoplasm] + (S)-3-hydroxypalmitoyl-CoA [endoplasmic reticulum membrane] => H2O [endoplasmic reticulum membrane] + trans-hexadec-2-enoyl-CoA [endoplasmic reticulum membrane]. B-hydroxyacyl-CoA dehydratase (trans-hexadec-2-enoyl-CoA) (EC 4.2.1.134), encoded by RHTO_03657. Included by getModelFromHomology
- 0.436462 prot_M7XIX2 [cytoplasm] + H2O [endoplasmic reticulum membrane] + trans-hexadec-2-enoyl-CoA [endoplasmic reticulum membrane] => (S)-3-hydroxypalmitoyl-CoA [endoplasmic reticulum membrane]. B-hydroxyacyl-CoA dehydratase (trans-hexadec-2-enoyl-CoA) (reversible) (EC 4.2.1.134), encoded by RHTO_03657. Included by getModelFromHomology
- 3.9374 prot_M7WDE2 [cytoplasm] + H+ [endoplasmic reticulum membrane] + NADPH [endoplasmic reticulum membrane] + trans-hexadec-2-enoyl-CoA [endoplasmic reticulum membrane] => palmitoyl-CoA [endoplasmic reticulum membrane] + NADP(+) [endoplasmic reticulum membrane]. trans-2-enoyl-CoA reductase (n-C16:0CoA) (EC 1.3.1.93), encoded by RHTO_05958. Included by getModelFromHomology
- 2.46619 prot_M7XAE2 [cytoplasm] + malonyl-CoA [endoplasmic reticulum membrane] + H+ [endoplasmic reticulum membrane] + palmitoyl-CoA [endoplasmic reticulum membrane] => CO2 [endoplasmic reticulum membrane] + CoA [endoplasmic reticulum membrane] + 3-oxooctadecanoyl-CoA [endoplasmic reticulum membrane]. elongase II (3-oxooctadecanoyl-CoA) (EC 2.3.1.199), encoded by RHTO_02657. Included by getModelFromHomology
- 6.66659 prot_M7WLV7 [cytoplasm] + H+ [endoplasmic reticulum membrane] + 3-oxooctadecanoyl-CoA [endoplasmic reticulum membrane] + NADPH [endoplasmic reticulum membrane] => NADP(+) [endoplasmic reticulum membrane] + 3-hydroxyoctadecanoyl-CoA [endoplasmic reticulum membrane]. B-ketoacyl-CoA reductase (3-hydroxyoctadecanoyl-CoA) (EC 1.1.1.330), encoded by RHTO_05562. Included by getModelFromHomology
- 0.462833 prot_M7XIX2 [cytoplasm] + 3-hydroxyoctadecanoyl-CoA [endoplasmic reticulum membrane] => H2O [endoplasmic reticulum membrane] + trans-octadec-2-enoyl-CoA [endoplasmic reticulum membrane]. B-hydroxyacyl-CoA dehydratase (trans-octadec-2-enoyl-CoA) (EC 4.2.1.134), encoded by RHTO_03657. Included by getModelFromHomology
- 0.440934 prot_M7XIX2 [cytoplasm] + H2O [endoplasmic reticulum membrane] + trans-octadec-2-enoyl-CoA [endoplasmic reticulum membrane] => 3-hydroxyoctadecanoyl-CoA [endoplasmic reticulum membrane]. B-hydroxyacyl-CoA dehydratase (trans-octadec-2-enoyl-CoA) (reversible) (EC 4.2.1.134), encoded by RHTO_03657. Included by getModelFromHomology
- 4.11944 prot_M7WDE2 [cytoplasm] + H+ [endoplasmic reticulum membrane] + NADPH [endoplasmic reticulum membrane] + trans-octadec-2-enoyl-CoA [endoplasmic reticulum membrane] => stearoyl-CoA [endoplasmic reticulum membrane] + NADP(+) [endoplasmic reticulum membrane]. trans-2-enoyl-CoA reductase (n-C18:0CoA) (EC 1.3.1.93), encoded by RHTO_05958. Included by getModelFromHomology
- 2.6339 prot_M7XAE2 [cytoplasm] + malonyl-CoA [endoplasmic reticulum membrane] + H+ [endoplasmic reticulum membrane] + stearoyl-CoA [endoplasmic reticulum membrane] => CO2 [endoplasmic reticulum membrane] + CoA [endoplasmic reticulum membrane] + 3-oxoicosanoyl-CoA [endoplasmic reticulum membrane]. elongase II or III (3-oxoicosanoyl-CoA) (EC 2.3.1.199), encoded by RHTO_02657. Included by getModelFromHomology
- 6.75555 prot_M7WLV7 [cytoplasm] + H+ [endoplasmic reticulum membrane] + 3-oxoicosanoyl-CoA [endoplasmic reticulum membrane] + NADPH [endoplasmic reticulum membrane] => NADP(+) [endoplasmic reticulum membrane] + 3-hydroxyicosanoyl-CoA [endoplasmic reticulum membrane]. B-ketoacyl-CoA reductase (3-hydroxyicosanoyl-CoA) (EC 1.1.1.330), encoded by RHTO_05562. Included by getModelFromHomology